Folate metabolism in Acinetobacter baumannii MSP4 16
Subsystem of AGORA2 Acinetobacter baumannii MSP4 16, a genome-scale metabolic model of Acinetobacter baumannii MSP4 16, version 2.01. It holds 24 reactions and 21 genes.

- chorismate + L-glutamine → 4-amino-4-deoxychorismate + L-glutamate in the cytosol. 4-amino-4-deoxychorismate synthase (EC 2.6.1.85), encoded by 1278070.3.1721_22.peg or 1278070.3.3300_21.peg.
- 4-amino-4-deoxychorismate → 4-Aminobenzoate + proton + Pyruvate in the cytosol. 4-aminobenzoate synthase (EC 4.1.3.38), encoded by 1278070.3.3144.peg.
- 2-Amino-4-hydroxy-6-hydroxymethyl-7,8-dihydropteridine + 4-Aminobenzoate → Dihydropteroate + Water in the cytosol. dihydropteroate synthase (EC 2.5.1.15), encoded by G347_RS36935.
- ATP + Dihydropteroate + L-glutamate → ADP + 7,8-Dihydrofolate + proton + hydrogenphosphate in the cytosol. dihydrofolate synthase (EC 6.3.2.12), encoded by 1278070.3.1371_11_19.peg.
- 7,8-Dihydrofolate + Nicotinamide adenine dinucleotide phosphate ⇌ Folate + Nicotinamide adenine dinucleotide phosphate - reduced in the cytosol. dihydrofolate reductase (EC 1.5.1.3), encoded by G347_RS20925.
- 7,8-Dihydrofolate + proton + Nicotinamide adenine dinucleotide phosphate - reduced ⇌ Nicotinamide adenine dinucleotide phosphate + 5,6,7,8-Tetrahydrofolate in the cytosol. Dihydrofolate Reductase (EC 1.5.1.3), encoded by 1278070.3.304_12.peg.
- ATP + L-glutamate + 5,6,7,8-Tetrahydrofolate → ADP + proton + hydrogenphosphate + Tetrahydrofolyl-[Glu](2) in the cytosol. TetrahydrofolateL-glutamate gamma-ligase (ADP-forming) (EC 6.3.2.17), encoded by 1278070.3.1371_11_19.peg.
- 2-Amino-4-hydroxy-6-hydroxymethyl-7,8-dihydropteridine diphosphate + 4-Aminobenzoate → Dihydropteroate + Diphosphate in the cytosol. dihydropteroate synthase (EC 2.5.1.15), encoded by 1278070.3.3528.peg.
- 10-Formyltetrahydrofolate + ATP + 4 L-glutamate → 10-formyltetrahydrofolate-[Glu](5) + ADP + 3 Water + proton + hydrogenphosphate in the cytosol. Folylpolyglutamate Synthetase (10Fthf) (EC 6.3.2.17), encoded by G347_RS26100 and G347_RS26100.
- 7,8-dihydroneopterin 3-triphosphate(4-) + 3 Water → Dihydroneopterin + 2 proton + 3 hydrogenphosphate in the cytosol. alkaline phosphatase (Dihydroneopterin) (EC 3.1.3.1), encoded by G347_RS21005 or G347_RS27945.
- Dihydroneopterin → 2-Amino-4-hydroxy-6-hydroxymethyl-7,8-dihydropteridine + glycolaldehyde in the cytosol. dihydroneopterin aldolase (EC 4.1.2.25), encoded by 1278070.3.101_7.peg.
- 2-Amino-4-hydroxy-6-hydroxymethyl-7,8-dihydropteridine + ATP → 2-Amino-4-hydroxy-6-hydroxymethyl-7,8-dihydropteridine diphosphate + AMP + proton in the cytosol. 2-amino-4-hydroxy-6-hydroxymethyldihydropteridine diphosphokinase (EC 2.7.6.3), encoded by 1278070.3.102.peg or 1278070.3.416.peg.
- meso-2,6-Diaminoheptanedioate + Water + Nicotinamide adenine dinucleotide phosphate ⇌ proton + L-2-Amino-6-oxopimelate + Nicotinamide adenine dinucleotide phosphate - reduced + Ammonium in the cytosol. Meso-diaminopimelate D-dehydrogenase (EC 1.4.1.16), encoded by 1278070.3.3072.peg.
- 7,8-dihydroneopterin 3-triphosphate(4-) + Water → Dihydroneopterin monophosphate + proton + Diphosphate in the cytosol. Dihydroneopterin triphosphate pyrophosphatase (EC 3.6.1.-), no gene assigned.
- Dihydroneopterin monophosphate + Water → Dihydroneopterin + hydrogenphosphate in the cytosol. Dihydroneopterin monophosphate dephosphorylase (EC 3.6.1.-), no gene assigned.
- 5-formyltetrahydrofolate(2-) + ATP → ADP + 5,10-Methenyltetrahydrofolate + hydrogenphosphate in the cytosol. 5-Formethyltetrahydrofolate Cyclo-Ligase (EC 6.3.3.2), encoded by G347_RS23080.
- Water + 5,10-Methenyltetrahydrofolate ⇌ 10-Formyltetrahydrofolate + proton in the cytosol. Methenyltetrahydrofolate Cyclohydrolase (EC 3.5.4.9), encoded by G347_RS36900 and G347_RS36900.
- 10-Formyltetrahydrofolate + Water → Formate + proton + 5,6,7,8-Tetrahydrofolate in the cytosol. formyltetrahydrofolate deformylase (EC 3.5.1.10), encoded by G347_RS20895.
- 5,10-Methylenetetrahydrofolate + Nicotinamide adenine dinucleotide phosphate ⇌ 5,10-Methenyltetrahydrofolate + Nicotinamide adenine dinucleotide phosphate - reduced in the cytosol. Methylenetetrahydrofolate Dehydrogenase (NADP) (EC 1.5.1.5), encoded by G347_RS36900 and G347_RS36900.
- 5-Methyltetrahydrofolate + Nicotinamide adenine dinucleotide phosphate ⇌ 2 proton + 5,10-Methylenetetrahydrofolate + Nicotinamide adenine dinucleotide phosphate - reduced in the cytosol. methylenetetrahydrofolate reductase NADPH2 (EC 1.5.1.20), encoded by G347_RS35850 or G347_RS29775.
- GTP + Water → Formamidopyrimidine nucleoside triphosphate in the cytosol. GTP 7, 8-8, 9-Dihydrolase (EC 3.5.4.16), encoded by G347_RS35715.
- Formamidopyrimidine nucleoside triphosphate + Water → 2,5-Diaminopyrimidine nucleoside triphosphate + Formate + proton in the cytosol. Formamidopyrimidine Nucleoside Triphosphate 7, 8-8, 9-Dihydrolase (EC 3.5.4.16), encoded by G347_RS35715.
- 2,5-Diaminopyrimidine nucleoside triphosphate → 2,5-Diamino-6-(5-triphosphoryl-3,4-trihydroxy-2-oxopentyl)- amino-4-oxopyrimidine in the cytosol. GTP 7, 8-8, 9-Dihydrolase (EC 3.5.4.16), encoded by G347_RS35715.
- 7,8-dihydroneopterin 3-triphosphate(4-) + Water → 2,5-Diamino-6-(5-triphosphoryl-3,4-trihydroxy-2-oxopentyl)- amino-4-oxopyrimidine in the cytosol. 2-Amino-4-Hydroxy-6- (Erythro-1, 2, 3-Trihydroxypropyl) Dihydropteridine Triphosphate 7, 8-8, 9-Dihydrolase (EC 3.5.4.16), encoded by G347_RS35715.